Benzoate degradation in Escherichia coli O18:K1:H7 (strain IHE3034 / ExPEC)
Subsystem of Path2Models BMID000000142367, a genome-scale metabolic model of Escherichia coli O18:K1:H7 (strain IHE3034 / ExPEC). It holds 11 reactions and 12 genes.
The model assigns no subsystems; reactions are grouped by the KEGG pathway of their KEGG reaction, so a group may be only a fragment of its pathway. Arrows are two-way because the pipeline did not curate directions.

- H2O + crotonoyl-CoA(4-) <=> (S)-3-hydroxybutanoyl-CoA(4-) in the intracellular. (S)-3-Hydroxybutanoyl-CoA hydro-lyase (EC 4.2.1.-, 4.2.1.116, 4.2.1.17, 4.2.1.55), encoded by ECOK1_2622 or ECOK1_4315 or MetaCyc_GI9T_4720_MONOMER.
- H(+) + acetoacetyl-CoA(4-) + NADPH <=> (S)-3-hydroxybutanoyl-CoA(4-) + NADP(+) in the intracellular. (S)-3-Hydroxybutanoyl-CoA:NADP+ oxidoreductase (EC 1.1.1.157, 1.1.1.35), encoded by ECOK1_2183 or ECOK1_2622 or ECOK1_4315.
- CoA + acetoacetyl-CoA(4-) <=> 2 acetyl-CoA(4-) in the intracellular. Acetyl-CoA:acetyl-CoA C-acetyltransferase (EC 2.3.1.16, 2.3.1.9), encoded by ECOK1_2459 or ECOK1_3248.
- CoA + 3-oxoadipyl-CoA(5-) <=> acetyl-CoA(4-) + succinyl-CoA(5-) in the intracellular. Succinyl-CoA:acetyl-CoA C-acyltransferase (EC 2.3.1.-, 2.3.1.16, 2.3.1.174), encoded by ECOK1_2623.
- H(+) + NADH(2-) + acetyl-CoA(4-) <=> CoA + acetaldehyde + NAD(+) in the intracellular. acetaldehyde:NAD+ oxidoreductase (CoA-acetylating) (EC 1.2.1.10), encoded by ECOK1_1395 or ECOK1_2761 or MetaCyc_GI9T_4030_MONOMER.
- 2-Hydroxymuconate semialdehyde + H2O + NAD(+) <=> H(+) + NADH(2-) + (3E)-2-oxohex-3-enedioate in the intracellular. 2-Hydroxymuconate semialdehyde:NAD+ 6-oxidoreductase (EC 1.2.1.-, 1.2.1.32, 1.2.1.85), no gene assigned.
- H(+) + (3E)-2-oxohex-3-enedioate <=> CO(2) + 2-Hydroxy-2,4-pentadienoate in the intracellular. 4-Oxalocrotonate carboxy-lyase (EC 4.1.1.77), no gene assigned.
- H(+) + 2-(carboxylatomethyl)-5-oxo-2,5-dihydro-2-furoate(2-) <=> CO(2) + 5-oxo-4,5-dihydro-2-furylacetate in the intracellular. 4-Carboxymuconolactone carboxy-lyase (EC 4.1.1.44), encoded by MetaCyc_GI9T_1873_MONOMER or MetaCyc_GI9T_3038_MONOMER.
- H2O + 5-oxo-4,5-dihydro-2-furylacetate <=> H(+) + 3-oxoadipate in the intracellular. 4-carboxymethylbut-3-en-4-olide enol-lactonohydrolase (EC 3.1.1.24), no gene assigned.
- H(+) + 3-carboxy-cis,cis-muconate(3-) <=> 2-(carboxylatomethyl)-5-oxo-2,5-dihydro-2-furoate(2-) in the intracellular. 2-Carboxy-2,5-dihydro-5-oxofuran-2-acetate lyase (decyclizing) (EC 5.5.1.2), no gene assigned.
- 2 H(+) + 3-carboxy-cis,cis-muconate(3-) <=> 3,4-dihydroxybenzoate + dioxygen in the intracellular. Protocatechuate:oxygen 3,4-oxidoreductase (decyclizing) (EC 1.13.11.3), no gene assigned.